OGlycModel (HelgeMonsson/MasterThesis): Glycerophospholipid metabolism (part 1 of 2)
Organism: Escherichia coli str. K-12 substr. MG1655
248 reactions and 26 genes.
The model file names no subsystems; reactions are grouped by the subsystem or pathway that their identifiers have in BiGG, VMH, KEGG or MetaCyc, so a group may be only a fragment of its pathway.

- Dodecanoyl-ACP (n-C12:0ACP) + H+ + Phosphate -> Acyl carrier protein + Dodecanoly-phosphate (n-C12:0) in the cytosol. Acyl-(acyl carrier protein):phosphate acyltransferase (C12:0), encoded by acpP [b1094] and plsX [b1090].
- Dodecanoly-phosphate (n-C12:0) + Glycerol 3-phosphate -> 1-dodecanoyl-sn-glycerol 3-phosphate + H+ + Phosphate in the cytosol. Acyl-phosphate:glycerol-3-phosphate acyltransferase (C12:0), encoded by plsY [b3059].
- 1-dodecanoyl-sn-glycerol 3-phosphate + Dodecanoyl-ACP (n-C12:0ACP) -> Acyl carrier protein + 1,2-didodecanoyl-sn-glycerol 3-phosphate in the cytosol. 1-tetradecanoyl-sn-glycerol 3-phosphate O-acyltransferase (n-C12:0) (EC 2.3.1.51), encoded by plsC [b3018].
- CTP + H+ + 1,2-didodecanoyl-sn-glycerol 3-phosphate -> CDP-1,2-didodecanoylglycerol + Diphosphate in the cytosol. CDP-diacylglycerol synthetase (n-C12:0) (EC 2.7.7.41), encoded by cdsA [b0175].
- CDP-1,2-didodecanoylglycerol + H2O -> CMP + 2 H+ + 1,2-didodecanoyl-sn-glycerol 3-phosphate in the cytosol. CDP-Diacylglycerol pyrophostatase (n-C12:0) (EC 3.6.1.26), encoded by cdh [b3918].
- H2O + 1,2-didodecanoyl-sn-glycerol 3-phosphate -> 1,2-Diacyl-sn-glycerol (didodecanoyl, n-C12:0) + Phosphate in the cytosol. Phosphatidate phosphatase (n-C12:0), encoded by pgpB [b1278].
- 1,2-Diacyl-sn-glycerol (didodecanoyl, n-C12:0) + ATP -> ADP + H+ + 1,2-didodecanoyl-sn-glycerol 3-phosphate in the cytosol. Diacylglycerol kinase (n-C12:0), encoded by dgkA [b4042].
- CDP-1,2-didodecanoylglycerol + Glycerol 3-phosphate -> CMP + H+ + Phosphatidylglycerophosphate (didodecanoyl, n-C12:0) in the cytosol. Phosphatidylglycerol synthase (n-C12:0) (EC 2.7.8.5), encoded by pgsA [b1912].
- H2O + Phosphatidylglycerophosphate (didodecanoyl, n-C12:0) -> Phosphatidylglycerol (didodecanoyl, n-C12:0) + Phosphate in the cytosol. Phosphatidylglycerol phosphate phosphatase (n-C14:0) (EC 3.1.3.27), encoded by pgpA [b0418] or pgpB [b1278].
- 2-Acyl-sn-glycero-3-phosphoethanolamine (n-C12:0) + Phosphatidylglycerol (didodecanoyl, n-C12:0) -> Acyl phosphatidylglycerol (n-C12:0) + Sn-Glycero-3-phosphoethanolamine in the cytosol. Lysophospholipase L2 (acyltransferase, 2-acyl-glycerophosphoethanolamine, n-C12:0), encoded by pldB [b3825].
- Sn-Glycero-3-phosphoethanolamine + H2O -> Ethanolamine + Glycerol 3-phosphate + H+ in the cytosol. Glycerophosphodiester phosphodiesterase (Glycerophosphoethanolamine) (EC 3.1.4.2, 3.1.4.46), encoded by ugpQ [b3449].
- Glycerol 3-phosphate + Tetradecanoyl-phosphate (n-C14:0) -> 1-tetradecanoyl-sn-glycerol 3-phosphate + H+ + Phosphate in the cytosol. Acyl-phosphate:glycerol-3-phosphate acyltransferase (C14:0), encoded by plsY [b3059].
- 1-tetradecanoyl-sn-glycerol 3-phosphate + Myristoyl-ACP (n-C14:0ACP) -> Acyl carrier protein + 1,2-ditetradecanoyl-sn-glycerol 3-phosphate in the cytosol. 1-tetradecanoyl-sn-glycerol 3-phosphate O-acyltransferase (n-C14:0) (EC 2.3.1.51), encoded by plsC [b3018].
- CTP + H+ + 1,2-ditetradecanoyl-sn-glycerol 3-phosphate -> CDP-1,2-ditetradecanoylglycerol + Diphosphate in the cytosol. CDP-diacylglycerol synthetase (n-C14:0) (EC 2.7.7.41), encoded by cdsA [b0175].
- CDP-1,2-ditetradecanoylglycerol + H2O -> CMP + 2 H+ + 1,2-ditetradecanoyl-sn-glycerol 3-phosphate in the cytosol. CDP-Diacylglycerol pyrophostatase (n-C14:0) (EC 3.6.1.26), encoded by cdh [b3918].
- H2O + 1,2-ditetradecanoyl-sn-glycerol 3-phosphate -> 1,2-Diacyl-sn-glycerol (ditetradecanoyl, n-C14:0) + Phosphate in the cytosol. Phosphatidate phosphatase (n-C14:0), encoded by pgpB [b1278].
- 1,2-Diacyl-sn-glycerol (ditetradecanoyl, n-C14:0) + ATP -> ADP + H+ + 1,2-ditetradecanoyl-sn-glycerol 3-phosphate in the cytosol. Diacylglycerol kinase (n-C14:0), encoded by dgkA [b4042].
- CDP-1,2-ditetradecanoylglycerol + Glycerol 3-phosphate -> CMP + H+ + Phosphatidylglycerophosphate (ditetradecanoyl, n-C14:0) in the cytosol. Phosphatidylglycerol synthase (n-C14:0), encoded by pgsA [b1912].
- H2O + Phosphatidylglycerophosphate (ditetradecanoyl, n-C14:0) -> Phosphatidylglycerol (ditetradecanoyl, n-C14:0) + Phosphate in the cytosol. Phosphatidylglycerol phosphate phosphatase (n-C14:0), encoded by pgpA [b0418] or pgpB [b1278].
- 2-Acyl-sn-glycero-3-phosphoethanolamine (n-C14:0) + Phosphatidylglycerol (ditetradecanoyl, n-C14:0) -> Acyl phosphatidylglycerol (n-C14:0) + Sn-Glycero-3-phosphoethanolamine in the cytosol. Lysophospholipase L2 (acyltransferase, 2-acyl-glycerophosphoethanolamine, n-C14:0), encoded by pldB [b3825].
- 2-Acyl-sn-glycero-3-phosphoglycerol (n-C14:0) + Phosphatidylglycerol (ditetradecanoyl, n-C14:0) -> Acyl phosphatidylglycerol (n-C14:0) + Glycerophosphoglycerol in the cytosol. Lysophospholipase L2 (acyltransferase, 2-acyl-glycerophosphoglycerol, n-C14:0), encoded by pldB [b3825].
- Glycerophosphoglycerol + H2O -> Glycerol 3-phosphate + Glycerol + H+ in the cytosol. Glycerophosphodiester phosphodiesterase (Glycerophosphoglycerol) (EC 3.1.4.46), encoded by ugpQ [b3449].
- Glycerol 3-phosphate + Tetradecanoyl-phosphate (n-C14:1) -> 1-tetradec-7-enoyl-sn-glycerol 3-phosphate + H+ + Phosphate in the cytosol. Acyl-phosphate:glycerol-3-phosphate acyltransferase (C14:1), encoded by plsY [b3059].
- 1-tetradec-7-enoyl-sn-glycerol 3-phosphate + Cis-tetradec-7-enoyl-[acyl-carrier protein] (n-C14:1) -> Acyl carrier protein + 1,2-ditetradec-7-enoyl-sn-glycerol 3-phosphate in the cytosol. 1-tetradec-7-enoyl-sn-glycerol 3-phosphate O-acyltransferase (n-C14:1) (EC 2.3.1.51), encoded by plsC [b3018].
- CTP + H+ + 1,2-ditetradec-7-enoyl-sn-glycerol 3-phosphate -> CDP-1,2-ditetradec-7-enoylglycerol + Diphosphate in the cytosol. CDP-diacylglycerol synthetase (n-C14:1) (EC 2.7.7.41), encoded by cdsA [b0175].
- CDP-1,2-ditetradec-7-enoylglycerol + H2O -> CMP + 2 H+ + 1,2-ditetradec-7-enoyl-sn-glycerol 3-phosphate in the cytosol. CDP-Diacylglycerol pyrophostatase (n-C14:1) (EC 3.6.1.26), encoded by cdh [b3918].
- H2O + 1,2-ditetradec-7-enoyl-sn-glycerol 3-phosphate -> 1,2-Diacyl-sn-glycerol (ditetradec-7-enoyl, n-C14:1) + Phosphate in the cytosol. Phosphatidate phosphatase (n-C14:1), encoded by pgpB [b1278].
- 1,2-Diacyl-sn-glycerol (ditetradec-7-enoyl, n-C14:1) + ATP -> ADP + H+ + 1,2-ditetradec-7-enoyl-sn-glycerol 3-phosphate in the cytosol. Diacylglycerol kinase (n-C14:1), encoded by dgkA [b4042].
- CDP-1,2-ditetradec-7-enoylglycerol + Glycerol 3-phosphate -> CMP + H+ + Phosphatidylglycerophosphate (ditetradec-7-enoyl, n-C14:1) in the cytosol. Phosphatidylglycerol synthase (n-C14:1), encoded by pgsA [b1912].
- H2O + Phosphatidylglycerophosphate (ditetradec-7-enoyl, n-C14:1) -> Phosphatidylglycerol (ditetradec-7-enoyl, n-C14:1) + Phosphate in the cytosol. Phosphatidylglycerol phosphate phosphatase (n-C14:1), encoded by pgpA [b0418] or pgpB [b1278].
- 2-Acyl-sn-glycero-3-phosphoethanolamine (n-C14:1) + Phosphatidylglycerol (ditetradec-7-enoyl, n-C14:1) -> Acyl phosphatidylglycerol (n-C14:1) + Sn-Glycero-3-phosphoethanolamine in the cytosol. Lysophospholipase L2 (acyltransferase, 2-acyl-glycerophosphoethanolamine, n-C14:1), encoded by pldB [b3825].
- 2-Acyl-sn-glycero-3-phosphoglycerol (n-C14:1) + Phosphatidylglycerol (ditetradec-7-enoyl, n-C14:1) -> Acyl phosphatidylglycerol (n-C14:1) + Glycerophosphoglycerol in the cytosol. Lysophospholipase L2 (acyltransferase, 2-acyl-glycerophosphoglycerol, n-C14:1), encoded by pldB [b3825].
- CDP-1,2-ditetradec-7-enoylglycerol + L-Serine -> CMP + H+ + Phosphatidylserine (ditetradec-7-enoyl, n-C14:1) in the cytosol. Phosphatidylserine syntase (n-C14:1), encoded by pssA [b2585].
- H+ + Phosphatidylserine (ditetradec-7-enoyl, n-C14:1) -> CO2 + Phosphatidylethanolamine (ditetradec-7-enoyl, n-C14:1) in the cytosol. Phosphatidylserine decarboxylase (n-C14:1), encoded by psd [b4160].
- Glycerol 3-phosphate + Hexadecanoyl-phosphate (n-C16:0) -> 1-hexadecanoyl-sn-glycerol 3-phosphate + H+ + Phosphate in the cytosol. Acyl-phosphate:glycerol-3-phosphate acyltransferase (C16:0), encoded by plsY [b3059].
- 1-hexadecanoyl-sn-glycerol 3-phosphate + Palmitoyl-ACP (n-C16:0ACP) -> Acyl carrier protein + 1,2-dihexadecanoyl-sn-glycerol 3-phosphate in the cytosol. 1-hexadecanoyl-sn-glycerol 3-phosphate O-acyltransferase (n-C16:0) (EC 2.3.1.51), encoded by plsC [b3018].
- CTP + H+ + 1,2-dihexadecanoyl-sn-glycerol 3-phosphate -> CDP-1,2-dihexadecanoylglycerol + Diphosphate in the cytosol. CDP-diacylglycerol synthetase (n-C16:0) (EC 2.7.7.41), encoded by cdsA [b0175].
- CDP-1,2-dihexadecanoylglycerol + H2O -> CMP + 2 H+ + 1,2-dihexadecanoyl-sn-glycerol 3-phosphate in the cytosol. CDP-Diacylglycerol pyrophostatase (n-C16:0) (EC 3.6.1.26), encoded by cdh [b3918].
- H2O + 1,2-dihexadecanoyl-sn-glycerol 3-phosphate -> 1,2-Diacyl-sn-glycerol (dihexadecanoyl, n-C16:0) + Phosphate in the cytosol. Phosphatidate phosphatase (n-C16:0) (EC 3.1.3.4), encoded by pgpB [b1278].
- 1,2-Diacyl-sn-glycerol (dihexadecanoyl, n-C16:0) + ATP -> ADP + H+ + 1,2-dihexadecanoyl-sn-glycerol 3-phosphate in the cytosol. Diacylglycerol kinase (n-C16:0) (EC 2.7.1.107), encoded by dgkA [b4042].
- CDP-1,2-dihexadecanoylglycerol + Glycerol 3-phosphate -> CMP + H+ + Phosphatidylglycerophosphate (dihexadecanoyl, n-C16:0) in the cytosol. Phosphatidylglycerol synthase (n-C16:0) (EC 2.7.8.5), encoded by pgsA [b1912].
- H2O + Phosphatidylglycerophosphate (dihexadecanoyl, n-C16:0) -> Phosphatidylglycerol (dihexadecanoyl, n-C16:0) + Phosphate in the cytosol. Phosphatidylglycerol phosphate phosphatase (n-C16:0) (EC 3.1.3.27), encoded by pgpA [b0418] or pgpB [b1278].
- 2-Acyl-sn-glycero-3-phosphoethanolamine (n-C16:0) + Phosphatidylglycerol (dihexadecanoyl, n-C16:0) -> Acyl phosphatidylglycerol (n-C16:0) + Sn-Glycero-3-phosphoethanolamine in the cytosol. Lysophospholipase L2 (acyltransferase, 2-acyl-glycerophosphoethanolamine, n-C16:0), encoded by pldB [b3825].
- 2-Acyl-sn-glycero-3-phosphoglycerol (n-C16:0) + Phosphatidylglycerol (dihexadecanoyl, n-C16:0) -> Acyl phosphatidylglycerol (n-C16:0) + Glycerophosphoglycerol in the cytosol. Lysophospholipase L2 (acyltransferase, 2-acyl-glycerophosphoglycerol, n-C16:0), encoded by pldB [b3825].
- CDP-1,2-dihexadecanoylglycerol + L-Serine -> CMP + H+ + Phosphatidylserine (dihexadecanoyl, n-C16:0) in the cytosol. Phosphatidylserine syntase (n-C16:0) (EC 2.7.8.8), encoded by pssA [b2585].
- H+ + Phosphatidylserine (dihexadecanoyl, n-C16:0) -> CO2 + Phosphatidylethanolamine (dihexadecanoyl, n-C16:0) in the cytosol. Phosphatidylserine decarboxylase (n-C16:0) (EC 4.1.1.65), encoded by psd [b4160].
- Glycerol 3-phosphate + Hexadecanoyl-phosphate (n-C16:1) -> 1-hexadec-9-enoyl-sn-glycerol 3-phosphate + H+ + Phosphate in the cytosol. Acyl-phosphate:glycerol-3-phosphate acyltransferase (C16:1), encoded by plsY [b3059].
- 1-hexadec-9-enoyl-sn-glycerol 3-phosphate + Cis-hexadec-9-enoyl-[acyl-carrier protein] (n-C16:1) -> Acyl carrier protein + 1,2-dihexadec-9-enoyl-sn-glycerol 3-phosphate in the cytosol. 1-hexadec-7-enoyl-sn-glycerol 3-phosphate O-acyltransferase (n-C16:1) (EC 2.3.1.51), encoded by plsC [b3018].
- CTP + H+ + 1,2-dihexadec-9-enoyl-sn-glycerol 3-phosphate -> CDP-1,2-dihexadec-9-enoylglycerol + Diphosphate in the cytosol. CDP-diacylglycerol synthetase (n-C16:1) (EC 2.7.7.41), encoded by cdsA [b0175].
- CDP-1,2-dihexadec-9-enoylglycerol + H2O -> CMP + 2 H+ + 1,2-dihexadec-9-enoyl-sn-glycerol 3-phosphate in the cytosol. CDP-Diacylglycerol pyrophostatase (n-C16:1) (EC 3.6.1.26), encoded by cdh [b3918].
- H2O + 1,2-dihexadec-9-enoyl-sn-glycerol 3-phosphate -> 1,2-Diacyl-sn-glycerol (dihexadec-9-enoyl, n-C16:1) + Phosphate in the cytosol. Phosphatidate phosphatase (n-C16:1), encoded by pgpB [b1278].
- 1,2-Diacyl-sn-glycerol (dihexadec-9-enoyl, n-C16:1) + ATP -> ADP + H+ + 1,2-dihexadec-9-enoyl-sn-glycerol 3-phosphate in the cytosol. Diacylglycerol kinase (n-C16:1), encoded by dgkA [b4042].
- CDP-1,2-dihexadec-9-enoylglycerol + Glycerol 3-phosphate -> CMP + H+ + Phosphatidylglycerophosphate (dihexadec-9-enoyl, n-C16:1) in the cytosol. Phosphatidylglycerol synthase (n-C16:1) (EC 2.7.8.5), encoded by pgsA [b1912].
- H2O + Phosphatidylglycerophosphate (dihexadec-9-enoyl, n-C16:1) -> Phosphatidylglycerol (dihexadec-9-enoyl, n-C16:1) + Phosphate in the cytosol. Phosphatidylglycerol phosphate phosphatase (n-C16:1) (EC 3.1.3.27), encoded by pgpA [b0418] or pgpB [b1278].
- 2 S-Adenosyl-L-methionine + Phosphatidylglycerol (dihexadec-9-enoyl, n-C16:1) -> 2 S-Adenosyl-L-homocysteine + Cyclopropane phosphatidylglycerol (dihexadec-9,10-cyclo-anoyl, n-C16:0 cyclo) + 2 H+ in the cytosol. Cyclopropane fatty acid synthase (Phosphatidylglycerol, n-C16:0) (EC 2.1.1.79), encoded by cfa [b1661].
- 2-Acyl-sn-glycero-3-phosphoethanolamine (n-C16:1) + Phosphatidylglycerol (dihexadec-9-enoyl, n-C16:1) -> Acyl phosphatidylglycerol (n-C16:1) + Sn-Glycero-3-phosphoethanolamine in the cytosol. Lysophospholipase L2 (acyltransferase, 2-acyl-glycerophosphoethanolamine, n-C16:1), encoded by pldB [b3825].
- 2-Acyl-sn-glycero-3-phosphoglycerol (n-C16:1) + Phosphatidylglycerol (dihexadec-9-enoyl, n-C16:1) -> Acyl phosphatidylglycerol (n-C16:1) + Glycerophosphoglycerol in the cytosol. Lysophospholipase L2 (acyltransferase, 2-acyl-glycerophosphoglycerol, n-C16:1), encoded by pldB [b3825].
- CDP-1,2-dihexadec-9-enoylglycerol + L-Serine -> CMP + H+ + Phosphatidylserine (dihexadec-9-enoyl, n-C16:1) in the cytosol. Phosphatidylserine syntase (n-C16:1) (EC 2.7.8.8), encoded by pssA [b2585].
- H+ + Phosphatidylserine (dihexadec-9-enoyl, n-C16:1) -> CO2 + Phosphatidylethanolamine (dihexadec-9enoyl, n-C16:1) in the cytosol. Phosphatidylserine decarboxylase (n-C16:1) (EC 4.1.1.65), encoded by psd [b4160].
- 2 S-Adenosyl-L-methionine + Phosphatidylethanolamine (dihexadec-9enoyl, n-C16:1) -> 2 S-Adenosyl-L-homocysteine + Cyclopropane phosphatidylethanolamine (dihexadec-9,10-cyclo-anoyl, n-C16:0 cyclo) + 2 H+ in the cytosol. Cyclopropane fatty acid synthase (Phosphatidylethanolamine, n-C16:0) (EC 2.1.1.79), encoded by cfa [b1661].
- Glycerol 3-phosphate + Octadecanoyl-phosphate (n-C18:0) -> 1-octadecanoyl-sn-glycerol 3-phosphate + H+ + Phosphate in the cytosol. Acyl-phosphate:glycerol-3-phosphate acyltransferase (C18:0), encoded by plsY [b3059].
- 1-octadecanoyl-sn-glycerol 3-phosphate + Octadecanoyl-ACP (n-C18:0ACP) -> Acyl carrier protein + 1,2-dioctadecanoyl-sn-glycerol 3-phosphate in the cytosol. 1-octadecanoyl-sn-glycerol 3-phosphate O-acyltransferase (n-C18:0) (EC 2.3.1.51), encoded by plsC [b3018].
- CTP + H+ + 1,2-dioctadecanoyl-sn-glycerol 3-phosphate -> CDP-1,2-dioctadecanoylglycerol + Diphosphate in the cytosol. CDP-diacylglycerol synthetase (n-C18:0) (EC 2.7.7.41), encoded by cdsA [b0175].
- CDP-1,2-dioctadecanoylglycerol + H2O -> CMP + 2 H+ + 1,2-dioctadecanoyl-sn-glycerol 3-phosphate in the cytosol. CDP-Diacylglycerol pyrophostatase (n-C18:0) (EC 3.6.1.26), encoded by cdh [b3918].
- H2O + 1,2-dioctadecanoyl-sn-glycerol 3-phosphate -> 1,2-Diacyl-sn-glycerol (dioctadecanoyl, n-C18:0) + Phosphate in the cytosol. Phosphatidate phosphatase (n-C18:0), encoded by pgpB [b1278].
- 1,2-Diacyl-sn-glycerol (dioctadecanoyl, n-C18:0) + ATP -> ADP + H+ + 1,2-dioctadecanoyl-sn-glycerol 3-phosphate in the cytosol. Diacylglycerol kinase (n-C18:0), encoded by dgkA [b4042].
- CDP-1,2-dioctadecanoylglycerol + Glycerol 3-phosphate -> CMP + H+ + Phosphatidylglycerophosphate (dioctadecanoyl, n-C18:0) in the cytosol. Phosphatidylglycerol synthase (n-C18:0) (EC 2.7.8.5), encoded by pgsA [b1912].
- H2O + Phosphatidylglycerophosphate (dioctadecanoyl, n-C18:0) -> Phosphatidylglycerol (dioctadecanoyl, n-C18:0) + Phosphate in the cytosol. Phosphatidylglycerol phosphate phosphatase (n-C18:0) (EC 3.1.3.27), encoded by pgpA [b0418] or pgpB [b1278].
- 2-Acyl-sn-glycero-3-phosphoethanolamine (n-C18:0) + Phosphatidylglycerol (dioctadecanoyl, n-C18:0) -> Acyl phosphatidylglycerol (n-C18:0) + Sn-Glycero-3-phosphoethanolamine in the cytosol. Lysophospholipase L2 (acyltransferase, 2-acyl-glycerophosphoethanolamine, n-C18:0), encoded by pldB [b3825].
- 2-Acyl-sn-glycero-3-phosphoglycerol (n-C18:0) + Phosphatidylglycerol (dioctadecanoyl, n-C18:0) -> Acyl phosphatidylglycerol (n-C18:0) + Glycerophosphoglycerol in the cytosol. Lysophospholipase L2 (acyltransferase, 2-acyl-glycerophosphoglycerol, n-C18:0), encoded by pldB [b3825].
- CDP-1,2-dioctadecanoylglycerol + L-Serine -> CMP + H+ + Phosphatidylserine (dioctadecanoyl, n-C18:0) in the cytosol. Phosphatidylserine syntase (n-C18:0) (EC 2.7.8.8), encoded by pssA [b2585].
- H+ + Phosphatidylserine (dioctadecanoyl, n-C18:0) -> CO2 + Phosphatidylethanolamine (dioctadecanoyl, n-C18:0) in the cytosol. Phosphatidylserine decarboxylase (n-C18:0) (EC 4.1.1.65), encoded by psd [b4160].
- Glycerol 3-phosphate + Octadecanoyl-phosphate (n-C18:1) -> 1-octadec-11-enoyl-sn-glycerol 3-phosphate + H+ + Phosphate in the cytosol. Acyl-phosphate:glycerol-3-phosphate acyltransferase (C18:1), encoded by plsY [b3059].
- 1-octadec-11-enoyl-sn-glycerol 3-phosphate + Cis-octadec-11-enoyl-[acyl-carrier protein] (n-C18:1) -> Acyl carrier protein + 1,2-dioctadec-11-enoyl-sn-glycerol 3-phosphate in the cytosol. 1-octadec-7-enoyl-sn-glycerol 3-phosphate O-acyltransferase (n-C18:1) (EC 2.3.1.51), encoded by plsC [b3018].
- CTP + H+ + 1,2-dioctadec-11-enoyl-sn-glycerol 3-phosphate -> CDP-1,2-dioctadec-11-enoylglycerol + Diphosphate in the cytosol. CDP-diacylglycerol synthetase (n-C18:1) (EC 2.7.7.41), encoded by cdsA [b0175].
- CDP-1,2-dioctadec-11-enoylglycerol + H2O -> CMP + 2 H+ + 1,2-dioctadec-11-enoyl-sn-glycerol 3-phosphate in the cytosol. CDP-Diacylglycerol pyrophostatase (n-C18:1) (EC 3.6.1.26), encoded by cdh [b3918].
- H2O + 1,2-dioctadec-11-enoyl-sn-glycerol 3-phosphate -> 1,2-Diacyl-sn-glycerol (dioctadec-11-enoyl, n-C18:1) + Phosphate in the cytosol. Phosphatidate phosphatase (n-C18:1), encoded by pgpB [b1278].
- 1,2-Diacyl-sn-glycerol (dioctadec-11-enoyl, n-C18:1) + ATP -> ADP + H+ + 1,2-dioctadec-11-enoyl-sn-glycerol 3-phosphate in the cytosol. Diacylglycerol kinase (n-C18:1), encoded by dgkA [b4042].
- CDP-1,2-dioctadec-11-enoylglycerol + Glycerol 3-phosphate -> CMP + H+ + Phosphatidylglycerophosphate (dioctadec-11-enoyl, n-C18:1) in the cytosol. Phosphatidylglycerol synthase (n-C18:1) (EC 2.7.8.5), encoded by pgsA [b1912].
- H2O + Phosphatidylglycerophosphate (dioctadec-11-enoyl, n-C18:1) -> Phosphatidylglycerol (dioctadec-11-enoyl, n-C18:1) + Phosphate in the cytosol. Phosphatidylglycerol phosphate phosphatase (n-C18:1) (EC 3.1.3.27), encoded by pgpB [b1278] or pgpA [b0418].
- 2 S-Adenosyl-L-methionine + Phosphatidylglycerol (dioctadec-11-enoyl, n-C18:1) -> 2 S-Adenosyl-L-homocysteine + Cyclopropane phosphatidylglycerol (dioctadec-11,12-cyclo-anoyl, n-C18:0 cyclo) + 2 H+ in the cytosol. Cyclopropane fatty acid synthase (Phosphatidylglycerol, n-C18:0) (EC 2.1.1.79), encoded by cfa [b1661].
- 2-Acyl-sn-glycero-3-phosphoethanolamine (n-C18:1) + Phosphatidylglycerol (dioctadec-11-enoyl, n-C18:1) -> Acyl phosphatidylglycerol (n-C18:1) + Sn-Glycero-3-phosphoethanolamine in the cytosol. Lysophospholipase L2 (acyltransferase, 2-acyl-glycerophosphoethanolamine, n-C18:1), encoded by pldB [b3825].
- 2-Acyl-sn-glycero-3-phosphoglycerol (n-C18:1) + Phosphatidylglycerol (dioctadec-11-enoyl, n-C18:1) -> Acyl phosphatidylglycerol (n-C18:1) + Glycerophosphoglycerol in the cytosol. Lysophospholipase L2 (acyltransferase, 2-acyl-glycerophosphoglycerol, n-C18:1), encoded by pldB [b3825].
- CDP-1,2-dioctadec-11-enoylglycerol + L-Serine -> CMP + H+ + Phosphatidylserine (dioctadec-11-enoyl, n-C18:1) in the cytosol. Phosphatidylserine syntase (n-C18:1) (EC 2.7.8.8), encoded by pssA [b2585].
- H+ + Phosphatidylserine (dioctadec-11-enoyl, n-C18:1) -> CO2 + Phosphatidylethanolamine (dioctadec-11-enoyl, n-C18:1) in the cytosol. Phosphatidylserine decarboxylase (n-C18:1) (EC 4.1.1.65), encoded by psd [b4160].
- 2 S-Adenosyl-L-methionine + Phosphatidylethanolamine (dioctadec-11-enoyl, n-C18:1) -> 2 S-Adenosyl-L-homocysteine + Cyclopropane phosphatidylethanolamine (dioctadec-11,12-cyclo-anoyl, n-C18:0 cyclo) + 2 H+ in the cytosol. Cyclopropane fatty acid synthase (Phosphatidylethanolamine, n-C18:0) (EC 2.1.1.79), encoded by cfa [b1661].
- Dodecanoyl-ACP (n-C12:0ACP) + Glycerol 3-phosphate -> 1-dodecanoyl-sn-glycerol 3-phosphate + Acyl carrier protein in the cytosol. Glycerol-3-phosphate acyltransferase (C12:0) (EC 2.3.1.15), encoded by acpP [b1094] and plsB [b4041].
- Glycerol 3-phosphate + Myristoyl-ACP (n-C14:0ACP) -> 1-tetradecanoyl-sn-glycerol 3-phosphate + Acyl carrier protein in the cytosol. Glycerol-3-phosphate acyltransferase (C14:0) (EC 2.3.1.15), encoded by acpP [b1094] and plsB [b4041].
- Glycerol 3-phosphate + Cis-tetradec-7-enoyl-[acyl-carrier protein] (n-C14:1) -> 1-tetradec-7-enoyl-sn-glycerol 3-phosphate + Acyl carrier protein in the cytosol. Glycerol-3-phosphate acyltransferase (C14:1) (EC 2.3.1.15), encoded by acpP [b1094] and plsB [b4041].
- Glycerol 3-phosphate + Palmitoyl-ACP (n-C16:0ACP) -> 1-hexadecanoyl-sn-glycerol 3-phosphate + Acyl carrier protein in the cytosol. Glycerol-3-phosphate acyltransferase (C16:0) (EC 2.3.1.15), encoded by acpP [b1094] and plsB [b4041].
- Glycerol 3-phosphate + Cis-hexadec-9-enoyl-[acyl-carrier protein] (n-C16:1) -> 1-hexadec-9-enoyl-sn-glycerol 3-phosphate + Acyl carrier protein in the cytosol. Glycerol-3-phosphate acyltransferase (C16:1) (EC 2.3.1.15), encoded by acpP [b1094] and plsB [b4041].
- Glycerol 3-phosphate + Octadecanoyl-ACP (n-C18:0ACP) -> 1-octadecanoyl-sn-glycerol 3-phosphate + Acyl carrier protein in the cytosol. Glycerol-3-phosphate acyltransferase (C18:0) (EC 2.3.1.15), encoded by acpP [b1094] and plsB [b4041].
- Glycerol 3-phosphate + Cis-octadec-11-enoyl-[acyl-carrier protein] (n-C18:1) -> 1-octadec-11-enoyl-sn-glycerol 3-phosphate + Acyl carrier protein in the cytosol. Glycerol-3-phosphate acyltransferase (C18:1) (EC 2.3.1.15), encoded by acpP [b1094] and plsB [b4041].
- CDP-1,2-ditetradecanoylglycerol + L-Serine -> CMP + H+ + Phosphatidylserine (ditetradecanoyl, n-C14:0) in the cytosol. Phosphatidylserine syntase (n-C14:0), encoded by pssA [b2585].
- H+ + Phosphatidylserine (ditetradecanoyl, n-C14:0) -> CO2 + Phosphatidylethanolamine (ditetradecanoyl, n-C14:0) in the cytosol. Phosphatidylserine decarboxylase (n-C14:0), encoded by psd [b4160].
- 2-Acyl-sn-glycero-3-phosphoglycerol (n-C12:0) + Phosphatidylglycerol (didodecanoyl, n-C12:0) -> Acyl phosphatidylglycerol (n-C12:0) + Glycerophosphoglycerol in the cytosol. Lysophospholipase L2 (acyltransferase, 2-acyl-glycerophosphoglycerol, n-C12:0), encoded by pldB [b3825].
- CDP-1,2-didodecanoylglycerol + L-Serine -> CMP + H+ + Phosphatidylserine (didodecanoyl, n-C12:0) in the cytosol. Phosphatidylserine syntase (n-C12:0) (EC 2.7.8.8), encoded by pssA [b2585].
- H+ + Phosphatidylserine (didodecanoyl, n-C12:0) -> CO2 + Phosphatidylethanolamine (didodecanoyl, n-C12:0) in the cytosol. Phosphatidylserine decarboxylase (n-C12:0) (EC 4.1.1.65), encoded by psd [b4160].
- Dodecanoly-phosphate (n-C12:0) + H2O -> Dodecanoate (n-C12:0) + 2 H+ + Phosphate in the cytosol. Acylphosphatase (C12:0), encoded by yccX [b0968].
- 2-Acyl-sn-glycero-3-phosphoethanolamine (n-C12:0) + ATP + Dodecanoate (n-C12:0) -> AMP + Phosphatidylethanolamine (didodecanoyl, n-C12:0) + Diphosphate in the cytosol. 2-acyl-glycerophospho-ethanolamine acyltransferase (n-C12:0), encoded by aas [b2836].
- 2-Acyl-sn-glycero-3-phosphoglycerol (n-C12:0) + ATP + Dodecanoate (n-C12:0) -> AMP + Phosphatidylglycerol (didodecanoyl, n-C12:0) + Diphosphate in the cytosol. 2-acyl-glycerophospho-glycerol acyltransferase (n-C12:0), encoded by aas [b2836].
- H+ + Myristoyl-ACP (n-C14:0ACP) + Phosphate -> Acyl carrier protein + Tetradecanoyl-phosphate (n-C14:0) in the cytosol. Acyl-(acyl carrier protein):phosphate acyltransferase (C14:0), encoded by acpP [b1094] and plsX [b1090].
- H2O + Tetradecanoyl-phosphate (n-C14:0) -> 2 H+ + Phosphate + Tetradecanoate (n-C14:0) in the cytosol. Acylphosphatase (C14:0), encoded by yccX [b0968].
- 2-Acyl-sn-glycero-3-phosphoethanolamine (n-C14:0) + ATP + Tetradecanoate (n-C14:0) -> AMP + Phosphatidylethanolamine (ditetradecanoyl, n-C14:0) + Diphosphate in the cytosol. 2-acyl-glycerophospho-ethanolamine acyltransferase (n-C14:0), encoded by aas [b2836].
- 2-Acyl-sn-glycero-3-phosphoglycerol (n-C14:0) + ATP + Tetradecanoate (n-C14:0) -> AMP + Phosphatidylglycerol (ditetradecanoyl, n-C14:0) + Diphosphate in the cytosol. 2-acyl-glycerophospho-glycerol acyltransferase (n-C14:0), encoded by aas [b2836].
- H+ + Phosphate + Cis-tetradec-7-enoyl-[acyl-carrier protein] (n-C14:1) -> Acyl carrier protein + Tetradecanoyl-phosphate (n-C14:1) in the cytosol. Acyl-(acyl carrier protein):phosphate acyltransferase (C14:1), encoded by acpP [b1094] and plsX [b1090].
- H2O + Tetradecanoyl-phosphate (n-C14:1) -> 2 H+ + Phosphate + Tetradecenoate (n-C14:1) in the cytosol. Acylphosphatase (C14:1), encoded by yccX [b0968].
- 2-Acyl-sn-glycero-3-phosphoethanolamine (n-C14:1) + ATP + Tetradecenoate (n-C14:1) -> AMP + Phosphatidylethanolamine (ditetradec-7-enoyl, n-C14:1) + Diphosphate in the cytosol. 2-acyl-glycerophospho-ethanolamine acyltransferase (n-C14:1), encoded by aas [b2836].
- 2-Acyl-sn-glycero-3-phosphoglycerol (n-C14:1) + ATP + Tetradecenoate (n-C14:1) -> AMP + Phosphatidylglycerol (ditetradec-7-enoyl, n-C14:1) + Diphosphate in the cytosol. 2-acyl-glycerophospho-glycerol acyltransferase (n-C14:1), encoded by aas [b2836].
- H+ + Palmitoyl-ACP (n-C16:0ACP) + Phosphate -> Acyl carrier protein + Hexadecanoyl-phosphate (n-C16:0) in the cytosol. Acyl-(acyl carrier protein):phosphate acyltransferase (C16:0), encoded by acpP [b1094] and plsX [b1090].
- H2O + Hexadecanoyl-phosphate (n-C16:0) -> 2 H+ + Hexadecanoate (n-C16:0) + Phosphate in the cytosol. Acylphosphatase (C16:0), encoded by yccX [b0968].
- 2-Acyl-sn-glycero-3-phosphoethanolamine (n-C16:0) + ATP + Hexadecanoate (n-C16:0) -> AMP + Phosphatidylethanolamine (dihexadecanoyl, n-C16:0) + Diphosphate in the cytosol. 2-acyl-glycerophospho-ethanolamine acyltransferase (n-C16:0) (EC 2.3.1.40), encoded by aas [b2836].
- 2-Acyl-sn-glycero-3-phosphoglycerol (n-C16:0) + ATP + Hexadecanoate (n-C16:0) -> AMP + Phosphatidylglycerol (dihexadecanoyl, n-C16:0) + Diphosphate in the cytosol. 2-acyl-glycerophospho-glycerol acyltransferase (n-C16:0), encoded by aas [b2836].
- H+ + Cis-hexadec-9-enoyl-[acyl-carrier protein] (n-C16:1) + Phosphate -> Acyl carrier protein + Hexadecanoyl-phosphate (n-C16:1) in the cytosol. Acyl-(acyl carrier protein):phosphate acyltransferase (C16:1), encoded by acpP [b1094] and plsX [b1090].
- H2O + Hexadecanoyl-phosphate (n-C16:1) -> 2 H+ + Hexadecenoate (n-C16:1) + Phosphate in the cytosol. Acylphosphatase (C16:1), encoded by yccX [b0968].
- 2-Acyl-sn-glycero-3-phosphoethanolamine (n-C16:1) + ATP + Hexadecenoate (n-C16:1) -> AMP + Phosphatidylethanolamine (dihexadec-9enoyl, n-C16:1) + Diphosphate in the cytosol. 2-acyl-glycerophospho-ethanolamine acyltransferase (n-C16:1), encoded by aas [b2836].
- 2-Acyl-sn-glycero-3-phosphoglycerol (n-C16:1) + ATP + Hexadecenoate (n-C16:1) -> AMP + Phosphatidylglycerol (dihexadec-9-enoyl, n-C16:1) + Diphosphate in the cytosol. 2-acyl-glycerophospho-glycerol acyltransferase (n-C16:1), encoded by aas [b2836].
- H+ + Octadecanoyl-ACP (n-C18:0ACP) + Phosphate -> Acyl carrier protein + Octadecanoyl-phosphate (n-C18:0) in the cytosol. Acyl-(acyl carrier protein):phosphate acyltransferase (C18:0), encoded by acpP [b1094] and plsX [b1090].
- H2O + Octadecanoyl-phosphate (n-C18:0) -> 2 H+ + Octadecanoate (n-C18:0) + Phosphate in the cytosol. Acylphosphatase (C18:0), encoded by yccX [b0968].
- 2-Acyl-sn-glycero-3-phosphoethanolamine (n-C18:0) + ATP + Octadecanoate (n-C18:0) -> AMP + Phosphatidylethanolamine (dioctadecanoyl, n-C18:0) + Diphosphate in the cytosol. 2-acyl-glycerophospho-ethanolamine acyltransferase (n-C18:0) (EC 2.3.1.40), encoded by aas [b2836].
- 2-Acyl-sn-glycero-3-phosphoglycerol (n-C18:0) + ATP + Octadecanoate (n-C18:0) -> AMP + Phosphatidylglycerol (dioctadecanoyl, n-C18:0) + Diphosphate in the cytosol. 2-acyl-glycerophospho-glycerol acyltransferase (n-C18:0), encoded by aas [b2836].
- H+ + Cis-octadec-11-enoyl-[acyl-carrier protein] (n-C18:1) + Phosphate -> Acyl carrier protein + Octadecanoyl-phosphate (n-C18:1) in the cytosol. Acyl-(acyl carrier protein):phosphate acyltransferase (C18:1), encoded by acpP [b1094] and plsX [b1090].
- H2O + Octadecanoyl-phosphate (n-C18:1) -> 2 H+ + Octadecenoate (n-C18:1) + Phosphate in the cytosol. Acylphosphatase (C18:1), encoded by yccX [b0968].
- 2-Acyl-sn-glycero-3-phosphoethanolamine (n-C18:1) + ATP + Octadecenoate (n-C18:1) -> AMP + Phosphatidylethanolamine (dioctadec-11-enoyl, n-C18:1) + Diphosphate in the cytosol. 2-acyl-glycerophospho-ethanolamine acyltransferase (n-C18:1), encoded by aas [b2836].